One subsystem of AGORA2 Lactobacillus paracasei CRF28, a genome-scale metabolic model of Lactobacillus paracasei CRF28, version 2.01: 3 reactions and 2 genes.
Reactions are grouped by the subsystem they have in other AGORA2 strains.

- L-ascorbate-6-phosphate + H2O -> 3-keto-L-gulonate-6-phosphate + H+ in the cytoplasm. L-ascorbate 6-phosphate lactonase (EC 3.1.1.-), encoded by LCACRF28_RS01185. MetaNetX MNXR68413.
- D-glucarate(2-) -> 5-Dehydro-4-deoxy-D-glucarate + H2O in the cytoplasm. glucarate dehydratase (EC 4.2.1.40), encoded by WP_003584754.1. MetaNetX MNXR2675.
- D-glucarate(2-) -> 2-Dehydro-3-deoxy-D-glucarate + H2O in the cytoplasm. D-glucarate hydro-lyase (EC 4.2.1.40), encoded by WP_003584754.1. MetaNetX MNXR17798.

Subsystem: Ascorbate and aldarate metabolism